iJB1325_HP (AgileBioFoundry/AspergillusQ4Milestone): Reactions with no subsystem (part 3 of 8)
Organism: an organism or community that the file does not name
1496 reactions and 1153 genes.

321. Enoyl-ACP reductase (r621), EC 1.3.1.9
   Eicos-2-enoyl-[acyl-carrier protein] + NADPH => Eicosanoyl-[acyl-carrier protein] + NADP+  (cytoplasm)
   Genes: 209754 or 56395 or 190311

322. Acyl-ACP-hydrolase (r955), EC 3.1.2.14
   Eicosanoyl-[acyl-carrier protein] + H2O => Acyl-carrier protein + Eicosanoate  (cytoplasm)

323. Glycerol-3-phosphate O-acyltransferase (r891), EC 2.3.1.51
   0.024 Dodecanoyl-[acyl-carrier protein] + 0.013 Tetradecanoyl-[acyl-carrier protein] + 0.012 Tetradecenoyl-[acyl-carrier protein] + 0.002 Pentadecanoic acid-[acyl-carrier protein] + 0.154 Hexadecanoyl-[acyl-carrier protein] + 0.02 Palmitoyl-[acyl-carrier protein] + 0.008 Hexadecadienoyl-[acyl-carrier protein] + 0.002 Heptadecanoic acid-[acyl-carrier protein] + 0.026 Octadecanoyl-[acyl-carrier protein] + 0.374 Octadecenoyl-[acyl-carrier protein] + 0.327 Octadecadienoyl-[acyl-carrier protein] + 0.032 Octadecatrienoic acid-[acyl-carrier protein] + 0.006 Eicosanoyl-[acyl-carrier protein] + Monoacylglycerol-3-Phosphate => Acyl-carrier protein + Phosphatidic acid  (cytoplasm)
   Genes: 126602

324. Phosphatidate phosphatase (r892), EC 3.1.3.4
   Phosphatidic acid + H2O => Diacylglycerol + Orthophosphate  (cytoplasm)
   Genes: 1182774

325. 1-acylglycerol-3-phosphate acyltransferase (r893), EC 2.3.1.20
   0.024 Dodecanoyl-[acyl-carrier protein] + 0.013 Tetradecanoyl-[acyl-carrier protein] + 0.012 Tetradecenoyl-[acyl-carrier protein] + 0.002 Pentadecanoic acid-[acyl-carrier protein] + 0.154 Hexadecanoyl-[acyl-carrier protein] + 0.02 Palmitoyl-[acyl-carrier protein] + 0.008 Hexadecadienoyl-[acyl-carrier protein] + 0.002 Heptadecanoic acid-[acyl-carrier protein] + 0.026 Octadecanoyl-[acyl-carrier protein] + 0.374 Octadecenoyl-[acyl-carrier protein] + 0.327 Octadecadienoyl-[acyl-carrier protein] + 0.032 Octadecatrienoic acid-[acyl-carrier protein] + 0.006 Eicosanoyl-[acyl-carrier protein] + Diacylglycerol => Acyl-carrier protein + Triacylglycerol  (cytoplasm)
   Genes: 186422

326. Triacylglycerol lipase (r894), EC 3.1.1.3
   H2O + Triacylglycerol => 0.024 Dodecanoate + 0.013 Myristic acid + 0.012 Tetradecenoate + 0.002 Pentadecanoate + 0.154 Palmitate + 0.02 Hexadecenoate; Palmitoleic acid + 0.008 Hexadecadienoate + 0.002 Heptadecanoate + 0.026 Stearate + 0.374 Octadecenoate; Oleic acid + 0.327 Octadecadienoate; Linoleic acid + 0.032 Octadecatrienoate; α-linolenic acid + 0.006 Eicosanoate + Diacylglycerol  (cytoplasm)
   Genes: 191506 or 177254 or 53361 or 39997 or lip2 or 189135 or 43311 or 50087 or 185927 or 191767 or 185301 or 193610

327. Triacylglycerol lipase (r895), EC 3.1.1.3
   Diacylglycerol + H2O => 0.024 Dodecanoate + 0.013 Myristic acid + 0.012 Tetradecenoate + 0.002 Pentadecanoate + 0.154 Palmitate + 0.02 Hexadecenoate; Palmitoleic acid + 0.008 Hexadecadienoate + 0.002 Heptadecanoate + 0.026 Stearate + 0.374 Octadecenoate; Oleic acid + 0.327 Octadecadienoate; Linoleic acid + 0.032 Octadecatrienoate; α-linolenic acid + 0.006 Eicosanoate + Monoacylglycerol  (cytoplasm)
   Genes: 191506 or 177254 or 53361 or 39997 or lip2 or 189135 or 43311 or 50087 or 185927 or 191767 or 185301 or 193610

328. UDPgalactose:1,2-diacylglycerol 3-beta-D-galactosyltransferase (r896), EC 2.4.1.46
   Diacylglycerol + UDP-galactose (pyranose) <=> Monogalactosyl-diacylglycerol + UDP  (cytoplasm)

329. Galactolipid galactosyltransferase (r897), EC 2.4.1.184
   Monogalactosyl-diacylglycerol + UDP-galactose (pyranose) <=> Digalactosyl-diacylglycerol + UDP  (cytoplasm)

330. Fatty-acid synthase (r622), EC 2.3.1.85
   Octadecanoyl-[acyl-carrier protein] + Malonyl-[acyl-carrier protein] + 2 NADPH => Acyl-carrier protein + Eicosanoyl-[acyl-carrier protein] + CO2 + H2O + 2 NADP+  (cytoplasm)
   Genes: 47227 and 188253 and 189622 and 43740

331. stearoyl-CoA 9-desaturase (r625), EC 1.14.19.1
   Octadecanoyl-[acyl-carrier protein] + NADH + Oxygen => Octadecenoyl-[acyl-carrier protein] + 2 H2O + NAD+  (cytoplasm)
   Genes: 1174058 or 1119678

332. stearoyl-CoA 12-desaturase (r626), EC 1.14.19.3
   Octadecenoyl-[acyl-carrier protein] + NADH + Oxygen => Octadecadienoyl-[acyl-carrier protein] + 2 H2O + NAD+  (cytoplasm)
   Genes: 1148346 or 209561 or 48908

333. stearoyl-CoA 15-desaturase (r627)
   Octadecadienoyl-[acyl-carrier protein] + NADH + Oxygen => Octadecatrienoic acid-[acyl-carrier protein] + 2 H2O + NAD+  (cytoplasm)
   Genes: 1100801 or 1082433

334. Acyl-ACP-hydrolase (r951), EC 3.1.2.14
   Octadecatrienoic acid-[acyl-carrier protein] + H2O => Acyl-carrier protein + Octadecatrienoate; α-linolenic acid + Intracellular protons  (cytoplasm)

335. Acyl-CoA synthetase (r653), EC 6.2.1.3
   ATP + Octanoate + CoA + Intracellular protons => AMP + Octanoyl-CoA + Pyrophosphate  (cytoplasm)
   Genes: 187366

336. C-4 sterol decarboxylase (ERG26) (r875), EC 1.1.1.170
   4-methylcholesta-8,24-diene-3-ol-4-carboxylate + Intracellular protons => 4-methylcholesta-8,24-diene-3-ol + CO2  (cytoplasm)
   Genes: 200652

337. C-4 sterol methyl oxidase (ERG25) (r876)
   4-methylcholesta-8,24-diene-3-ol + 3 NADPH + 3 Oxygen => 3-dehydro-4-carboxyzymosterol + 2 Intracellular protons + 4 H2O + 3 NADP+  (cytoplasm)
   Genes: 44595

338. C-4 sterol decarboxylase (ERG26) (r877)
   3-dehydro-4-carboxyzymosterol + 2 Intracellular protons => CO2 + Zymosterol  (cytoplasm)
   Genes: 200652

339. S-adenosyl-methionine delta-24-sterol-C-methyltransferase (ERG6) (r879), EC 2.1.1.41
   S-Adenosyl-L-methionine + Zymosterol => Fecosterol + S-Adenosyl-L-homocysteine  (cytoplasm)
   Genes: 213016 or 56548

340. C-8 sterol isomerase (ERG1) (r880)
   Fecosterol <=> Episterol  (cytoplasm)
   Genes: 206219

341. C-5 sterol desaturase (ERG3) (r881)
   Episterol + 2 Intracellular protons + NADPH + Oxygen => Ergosta-5,7-dienol + 2 H2O + NADP+  (cytoplasm)
   Genes: 200430 or 53645

342. C-22 sterol desaturase (ERG5) (r882)
   Ergosta-5,7-dienol + NADPH + Oxygen => Ergosta-5,7,22,24-tetraenol + 2 Intracellular protons + 2 H2O + NADP+  (cytoplasm)
   Genes: 206266 or 55967

343. C-24 sterol reductase (ERG4) (r883)
   Ergosta-5,7,22,24-tetraenol + NADPH => Ergosterol + NADP+  (cytoplasm)
   Genes: 49423

344. sterol O-acyltransferase (r887), EC 2.3.1.73
   Ergosterol + 1,2-diacyl-sn-glycerol (for Sterolesters) => Ergosterolester + Monoacylglycerol(for Sterolesters)  (cytoplasm)
   Genes: 54192

345. sterol esterase (r888), EC 3.1.1.13
   Ergosterolester + H2O => 0.074 Palmitate + 0.222 Octadecenoate; Oleic acid + 0.704 Octadecadienoate; Linoleic acid + Ergosterol  (cytoplasm)
   Genes: 1120245

346. Acylglycerol lipase (r889), EC 3.1.1.23
   H2O + Monoacylglycerol(for Sterolesters) => 0.074 Palmitate + 0.222 Octadecenoate; Oleic acid + 0.704 Octadecadienoate; Linoleic acid + Glycerol  (cytoplasm)

347. Glycerol dehydrogenase (r122), EC 1.1.1.6
   Glycerol + NAD+ <=> Glycerone; Dihydroxyacetone + NADH  (cytoplasm)

348. Glycerol dehydrogenase  (NADP+) (r127), EC 1.1.1.156
   Glycerol + NADP+ <=> Glycerone; Dihydroxyacetone + NADPH  (cytoplasm)
   Genes: gld2

349. Glycerone kinase (r130), EC 2.7.1.29
   ATP + Glycerone; Dihydroxyacetone => ADP + Glycerone phosphate  (cytoplasm)
   Genes: 56628

350. Methylglyoxal synthase or non-enzymatic (r62), EC 4.2.3.3
   Glycerone phosphate => Methylglyoxal + Orthophosphate  (cytoplasm)

351. Glycerol 3-phosphate dehydrogenase (NAD+ dependent) (r131), EC 1.1.1.8
   NADH + Glycerone phosphate <=> sn-Glycerol 3-phosphate + NAD+  (cytoplasm)
   Genes: 48886 or 172049

352. Glycerol 3-phosphate phosphatase (r132), EC 3.1.3.21
   sn-Glycerol 3-phosphate + H2O => Glycerol + Orthophosphate  (cytoplasm)
   Genes: 176581

353. Alcohol oxidase (r123a), EC 1.1.3.13
   Glycerol + Oxygen => D-Glyceraldehyde + Hydrogen peroxide  (cytoplasm)
   Genes: 56311 or 42956

354. Glycerol dehydrogenase (r124), EC 1.1.1.72
   D-Glyceraldehyde + NADPH <=> Glycerol + NADP+  (cytoplasm)
   Genes: gld2

355. Alcohol oxidase (r126a), EC 1.1.3.13
   Glycerol + Oxygen => Glycerone; Dihydroxyacetone + Hydrogen peroxide  (cytoplasm)
   Genes: 56311 or 42956

356. Dihydroxyacetone synthase (r155), EC 2.2.1.3
   Formaldehyde + D-Xylulose 5-phosphate <=> Glycerone; Dihydroxyacetone + D-Glyceraldehyde 3-phosphate  (cytoplasm)
   Genes: tktC or 1096818

357. quinolinate synthetase, NadA (r1267), EC 2.5.1.72
   Iminoaspartate + D-Glyceraldehyde 3-phosphate <=> 2 H2O + Orthophosphate + Quinolinate  (cytoplasm)

358. Nicotinate mononucleotide pyrophosphorylase (r545), EC 2.4.2.19
   5-Phospho-alpha-D-ribose 1-diphosphate + Quinolinate => CO2 + Nicotinate D-ribonucleotide + Pyrophosphate  (cytoplasm)
   Genes: 56085

359. Nicotinamide-nucleotide adenylyltransferase (r548), EC 2.7.7.1
   ATP + Nicotinate D-ribonucleotide => Deamido-NAD + Pyrophosphate  (cytoplasm)
   Genes: 178093

360. NAD synthetase (r549), EC 6.3.5.1
   ATP + Deamido-NAD + L-Glutamine + H2O => AMP + L-Glutamate + NAD+ + Pyrophosphate  (cytoplasm)
   Genes: 54326

361. Glutamine-fructose-6-phosphate transaminase (isomerizing) (r210), EC 2.6.1.16
   beta-D-Fructose 6-phosphate + L-Glutamine <=> D-Glucosamine 6-phosphate + L-Glutamate  (cytoplasm)
   Genes: 139271 or gfaA

362. Glucosamine-phosphate N-acetyltransferase (r211), EC 2.3.1.4
   Acetyl coenzyme A + D-Glucosamine 6-phosphate <=> CoA + N-Acetyl-D-glucosamine 6-phosphate  (cytoplasm)
   Genes: 49553

363. Phosphoacetylglucosamine mutase (r212), EC 5.4.2.3
   N-Acetyl-D-glucosamine 6-phosphate <=> N-Acetyl-D-glucosamine 1-phosphate  (cytoplasm)
   Genes: 1097533 or 1097533

364. UDP-N-acetylglucosamine pyrophosphorylase (r213), EC 2.7.7.23
   N-Acetyl-D-glucosamine 1-phosphate + UTP => Pyrophosphate + UDP-N-acetyl-D-glucosamine  (cytoplasm)
   Genes: 54451

365. Chitin synthase (chs1, chs2) (r214), EC 2.4.1.16
   UDP-N-acetyl-D-glucosamine => Chitin + UDP  (cytoplasm)
   Genes: 44589 or 53259 or 38285 or 50188 or 56923 or 45992 or 49223

366. Chitin deacetylase (r219), EC 3.5.1.41
   Chitin + H2O => Acetate + Chitosan  (cytoplasm)
   Genes: 45285 or 173767

367. Chitosanase (r2802), EC 3.2.1.132
   Chitosan + H2O => D-Glucosamine  (cytoplasm)
   Genes: 1167022

368. Hexokinase (hxk) (r218), EC 2.7.1.1
   ATP + D-Glucosamine => ADP + D-Glucosamine 6-phosphate  (cytoplasm)
   Genes: hxkA or 134301 or glkA

369. Glucosamine-6-phosphate deaminase (r2159), EC 3.5.99.6
   D-Glucosamine 6-phosphate + Intracellular protons + H2O => beta-D-Fructose 6-phosphate + Ammonium  (cytoplasm)
   Genes: 1029021

370. Mannose-6-phosphate isomerase (r185), EC 5.3.1.8
   D-Mannose 6-phosphate <=> beta-D-Fructose 6-phosphate  (cytoplasm)
   Genes: 55763 or 44098

371. Mannitol-1-phosphate 5-dehydrogenase (r187), EC 1.1.1.17
   beta-D-Fructose 6-phosphate + NADH <=> D-Mannitol 1-phosphate + NAD+  (cytoplasm)
   Genes: mpdA

372. Mannitol-1-phosphatase (Mannitol-1-phosphate phosphatase) (r188), EC 3.1.3.22
   H2O + D-Mannitol 1-phosphate => D-Mannitol + Orthophosphate  (cytoplasm)
   Genes: 41090

373. Mannitol 2-dehydrogenase (NADP+) (r189), EC 1.1.1.138
   D-Mannitol + NADP+ <=> D-Fructose + NADPH  (cytoplasm)
   Genes: 37992 or mtdA

374. Mannitol 2-dehydrogenase (NAD+) (r1286), EC 1.1.1.67
   D-Mannitol + NAD+ <=> D-Fructose + NADH  (cytoplasm)
   Genes: m2dh

375. Sorbitol (glucitol) dehydrogenase (NAD+) (r197), EC 1.1.1.9
   NAD+ + D-Sorbitol <=> D-Fructose + NADH  (cytoplasm)
   Genes: sdhA

376. Mannitol kinase (r190), EC 3.1.3.22
   ATP + D-Mannitol => ADP + D-Mannitol 1-phosphate  (cytoplasm)

377. Artificial reaction (Pool)
   0.01 D-Arabitol + 0.013 Citrate + 0.3 Erythritol + 7e-05 Fumarate + 0.46 Glycerol + 0.00039 Isocitrate + 0.00065 (S)-Malate + 0.18 D-Mannitol + 0.0017 NAD+ + 0.00018 NADH + 0.00014 NADP+ + 8e-05 NADPH + 0.00091 Succinate + 0.04 alpha,alpha-Trehalose => Artificial metabolite. A group of small molecules found in the biomass  (cytoplasm)

378. 6-Phosphofructo-2-kinase (Phosphofructokinase 2) (r193), EC 2.7.1.105
   ATP + beta-D-Fructose 6-phosphate => ADP + D-Fructose 2,6-bisphosphate  (cytoplasm)
   Genes: 128609 or 209963 or pfk2

379. D-Fructose-2,6-bisphosphate 2-phosphohydrolase (r194), EC 3.1.3.46
   D-Fructose 2,6-bisphosphate + H2O => beta-D-Fructose 6-phosphate + Orthophosphate  (cytoplasm)
   Genes: 128609 or 209963 or pfk2

380. Artificial reaction (Cellwall)
   2.726 1,3-beta-D-Glucan + 0.389 1,4-alpha-D-Glucan + 1.623 Chitin + 0.043 Galactosaminogalactan + 0.381 Galactoglucomannan + 0.254 Nigeran (alpha-1,3-Glucose-alpha-1,4-Glucose) + 0.337 Pseudonigeran (1,3-alpha-glucan) => Cellwall (1 g dry cellwall)  (cytoplasm)

381. UDP-N-acetylglucosamine 4-epimerase (r220), EC 5.1.3.7
   UDP-N-acetyl-D-glucosamine <=> UDP-N-acetyl-D-galactosamine  (cytoplasm)
   Genes: 1176233

382. Lumped reaction for biosynthesis of galactosaminogalactan (r221)
   0.065 UDPglucose + 0.754 UDP-galactose (pyranose) + 0.181 UDP-N-acetyl-D-galactosamine => Galactosaminogalactan + UDP  (cytoplasm)

383. UDP N-acetylglucosamine: dolichol phosphate N-acetylglucosaminylphosphoryl transferase (r2183), EC 2.7.8.15
   Dolichyl phosphate + UDP-N-acetyl-D-glucosamine => N-acetyl-α-D-glucosaminyl-diphosphodolichol + UMP  (cytoplasm)
   Genes: gptA

384. Cytidylate kinase (r485), EC 2.7.4.14
   ADP + UDP <=> ATP + UMP  (cytoplasm)
   Genes: 50815

385. 5'-nucleotidase (r510), EC 3.1.3.5
   H2O + UMP => Orthophosphate + Uridine  (cytoplasm)
   Genes: 128775

386. Uridine kinase (r502), EC 2.7.1.48
   GTP + Uridine => GDP + UMP  (cytoplasm)
   Genes: 1128249

387. DNA-directed RNA polymerase (RNApolym), EC 2.7.7.6
   0.773 AMP + 7.423 ATP + 0.773 CMP + 0.931 GMP + 4.33 H2O + 0.616 UMP => 7.424 ADP + 7.424 Orthophosphate + Ribonucleic acid  (cytoplasm)
   Genes: 196819 and 36183 and 171679 and 205564 and 205506 and 52135 and 206792 and 128750 and 176941 and 128642 and 55936 and 39394 and 54460 and 190142 and 211641 and 40356 and 55082

388. Uridine kinase (r503), EC 2.7.1.48
   ATP + Uridine => ADP + UMP  (cytoplasm)
   Genes: 1128249

389. Uridine hydrolase (r511), EC 3.2.2.3
   H2O + Uridine => D-Ribose + Uracil  (cytoplasm)
   Genes: 42881

390. Ribokinase (r156), EC 2.7.1.15
   ATP + D-Ribose => ADP + D-Ribose 5-phosphate  (cytoplasm)
   Genes: 40855

391. Ribose-5-phosphate isomerase (r26), EC 5.3.1.6
   D-Ribose 5-phosphate <=> D-Ribulose 5-phosphate  (cytoplasm)
   Genes: rpiB or rpiA

392. Ribulose-phosphate 3-epimerase (r25), EC 5.1.3.1
   D-Ribulose 5-phosphate <=> D-Xylulose 5-phosphate  (cytoplasm)
   Genes: 50154

393. Ribose-phosphate pyrophosphokinase (r316), EC 2.7.6.1
   ATP + D-Ribose 5-phosphate => AMP + 5-Phospho-alpha-D-ribose 1-diphosphate  (cytoplasm)
   Genes: 52363 or 204746 or 209842

394. ATP phosphoribosyltransferase (r317), EC 2.4.2.17
   ATP + 5-Phospho-alpha-D-ribose 1-diphosphate => Pyrophosphate + N1-(5-Phospho-D-ribosyl)-ATP  (cytoplasm)
   Genes: 54800

395. phosphoribosyl-ATP diphosphatase (r318), EC 3.6.1.31
   H2O + N1-(5-Phospho-D-ribosyl)-ATP => Pyrophosphate + N1-(5-Phospho-D-ribosyl)-AMP  (cytoplasm)
   Genes: 1182770

396. phosphoribosyl-AMP cyclohydrolase (r319), EC 3.5.4.19
   H2O + N1-(5-Phospho-D-ribosyl)-AMP => 5-(5-Phospho-D-ribosylaminoformimino)-1-(5-phosphoribosyl)-imidazole-4-carboxamide  (cytoplasm)
   Genes: 1182770

397. 1-(5-phosphoribosyl)-5-[(5-phosphoribosylamino)methylideneamino]imidazole-4-carboxamide isomerase (r320), EC 5.3.1.16
   5-(5-Phospho-D-ribosylaminoformimino)-1-(5-phosphoribosyl)-imidazole-4-carboxamide <=> N-(5'-Phospho-D-1'-ribulosylformimino)-5-amino-1-(5''-phospho-D-ribosyl)-4-imidazolecarboxamide  (cytoplasm)
   Genes: 51056

398. Glutamine amidotransferase:cyclase/imidazole glycerol phosphate synthase (r321), EC 2.4.2.-
   L-Glutamine + N-(5'-Phospho-D-1'-ribulosylformimino)-5-amino-1-(5''-phospho-D-ribosyl)-4-imidazolecarboxamide => AICAR + D-erythro-1-(Imidazol-4-yl)glycerol 3-phosphate + L-Glutamate  (cytoplasm)
   Genes: 198031

399. 5'-phosphoribosyl-4-(N-succinocarboxamide)-5-aminoimidazole lyase (r431), EC 4.3.2.2
   1-(5'-Phosphoribosyl)-5-amino-4-(N-succinocarboxamide)-imidazole <=> AICAR + Fumarate  (cytoplasm)
   Genes: 206692

400. 5-aminoimidazole-4-carboxamide ribonucleotide (AICAR) transformylase / IMP cyclohydrolase (r432), EC 2.1.2.3
   AICAR + 10-Formyltetrahydrofolate <=> 1-(5'-Phosphoribosyl)-5-formamido-4-imidazolecarboxamide + Tetrahydrofolate  (cytoplasm)
   Genes: 57068

401. 5-aminoimidazole-4-carboxamide ribonucleotide (AICAR) transformylase / IMP cyclohydrolase (r433), EC 3.5.4.10
   1-(5'-Phosphoribosyl)-5-formamido-4-imidazolecarboxamide <=> H2O + IMP  (cytoplasm)
   Genes: 57068

402. Adenylosuccinate synthetase (r434), EC 6.3.4.4
   L-Aspartate + GTP + IMP => N6-(1,2-Dicarboxyethyl)-AMP + GDP + Orthophosphate  (cytoplasm)
   Genes: 1102713

403. 5'-phosphoribosyl-4-(N-succinocarboxamide)-5-aminoimidazole lyase (r435), EC 4.3.2.2
   N6-(1,2-Dicarboxyethyl)-AMP => AMP + Fumarate  (cytoplasm)
   Genes: 206692

404. Fumarate hydratase (r43), EC 4.2.1.2
   (S)-Malate <=> Fumarate + H2O  (cytoplasm)
   Genes: 1133804

405. acylpyruvate hydrolase (r984), EC 3.7.1.5
   3-Fumarylpyruvate + H2O <=> Fumarate + Pyruvate  (cytoplasm)
   Genes: 1107260

406. Argininosuccinate lyase (r269), EC 4.3.2.1
   Argininosuccinate <=> L-Arginine + Fumarate  (cytoplasm)
   Genes: 51912

407. Arginase (argA) (r275), EC 3.5.3.1
   L-Arginine + H2O => L-Ornithine + Urea  (cytoplasm)
   Genes: agaA

408. Ornithine transaminase (r267), EC 2.6.1.13
   2-Oxoglutarate + L-Ornithine => L-Glutamate + L-Glutamate 5-semialdehyde  (cytoplasm)
   Genes: 1032669 or 48081

409. Aspartate transaminase (r258), EC 2.6.1.1
   L-Glutamate + Oxaloacetate <=> 2-Oxoglutarate + L-Aspartate  (cytoplasm)
   Genes: 141281 or 45764 or 214397 or 50187 or 186098 or 56390

410. Isocitrate dehydrogenase (NADP+) (r35), EC 1.1.1.42
   Isocitrate + NADP+ <=> 2-Oxoglutarate + CO2 + NADPH  (cytoplasm)
   Genes: icdA

411. Alanine transaminase (r259), EC 2.6.1.2
   L-Glutamate + Pyruvate <=> 2-Oxoglutarate + L-Alanine  (cytoplasm)
   Genes: 208695

412. Glutamate dehydrogenase (gdhA) (r290), EC 1.4.1.4
   2-Oxoglutarate + NADPH + Ammonium => L-Glutamate + Intracellular protons + H2O + NADP+  (cytoplasm)
   Genes: gdhA

413. Glutamate dehydrogenase (r289), EC 1.4.1.2
   L-Glutamate + H2O + NAD+ => 2-Oxoglutarate + NADH + Ammonia  (cytoplasm)
   Genes: 37620

414. Glutamate synthase (NADPH) (r287), EC 1.4.1.14
   2-Oxoglutarate + L-Glutamine + NADPH <=> 2 L-Glutamate + NADP+  (cytoplasm)
   Genes: 1117695

415. Glutamate-ammonia ligase (r291), EC 6.3.1.2
   ATP + L-Glutamate + Ammonia => ADP + L-Glutamine + Orthophosphate  (cytoplasm)
   Genes: 49256 or 48679

416. Asparagine synthase (r263), EC 6.3.5.4
   L-Aspartate + ATP + L-Glutamine + H2O => AMP + L-Asparagine + L-Glutamate + Pyrophosphate  (cytoplasm)
   Genes: 131513 or 57091 or 186429

417. Artifical protein synthesis reaction (r1266)
   0.951 L-Alanine [cytoplasm] + 0.307 L-Arginine [cytoplasm] + 0.366 L-Asparagine [cytoplasm] + 0.644 L-Aspartate [cytoplasm] + 40.39 ATP [cytoplasm] + 0.146 L-Cysteine [cytoplasm] + 0.249 L-Glutamine [cytoplasm] + 0.38 L-Glutamate [cytoplasm] + 0.687 Glycine [cytoplasm] + 0.059 L-Histidine [cytoplasm] + 0.351 L-Isoleucine [cytoplasm] + 0.702 L-Leucine [cytoplasm] + 0.19 L-Lysine [cytoplasm] + 0.044 L-Methionine [cytoplasm] + 0.322 L-Phenylalanine [cytoplasm] + 0.322 L-Proline [cytoplasm] + 1.272 L-Serine [cytoplasm] + 1.082 L-Threonine [cytoplasm] + 0.278 L-Tryptophan [cytoplasm] + 0.395 L-Tyrosine [cytoplasm] + 0.614 L-Valine [cytoplasm] => 40.39 ADP [cytoplasm] + Glucoamylase (secreted to the medium) [extracellular] + 40.49 Orthophosphate [cytoplasm]

418. Artifical protein synthesis reaction (r1265)
   0.622 L-Alanine [cytoplasm] + 0.226 L-Arginine [cytoplasm] + 0.452 L-Asparagine [cytoplasm] + 0.773 L-Aspartate [cytoplasm] + 39.37 ATP [cytoplasm] + 0.17 L-Cysteine [cytoplasm] + 0.283 L-Glutamine [cytoplasm] + 0.32 L-Glutamate [cytoplasm] + 0.754 Glycine [cytoplasm] + 0.132 L-Histidine [cytoplasm] + 0.509 L-Isoleucine [cytoplasm] + 0.716 L-Leucine [cytoplasm] + 0.189 L-Lysine [cytoplasm] + 0.151 L-Methionine [cytoplasm] + 0.264 L-Phenylalanine [cytoplasm] + 0.358 L-Proline [cytoplasm] + 1.018 L-Serine [cytoplasm] + 0.716 L-Threonine [cytoplasm] + 0.207 L-Tryptophan [cytoplasm] + 0.66 L-Tyrosine [cytoplasm] + 0.603 L-Valine [cytoplasm] => Alpha-amylase (secreted to the medium) [extracellular] + 39.37 ADP [cytoplasm] + 39.37 Orthophosphate [cytoplasm]

419. Artificial reaction (PROTEINpolym)
   1.033 L-Alanine [cytoplasm] + 0.413 L-Arginine [cytoplasm] + 0.209 L-Asparagine [cytoplasm] + 0.628 L-Aspartate [cytoplasm] + 39.729 ATP [cytoplasm] + 0.079 L-Cysteine [cytoplasm] + 0.3 L-Glutamine [cytoplasm] + 0.899 L-Glutamate [cytoplasm] + 0.862 Glycine [cytoplasm] + 30.489 H2O [cytoplasm] + 0.205 L-Histidine [cytoplasm] + 0.396 L-Isoleucine [cytoplasm] + 0.704 L-Leucine [cytoplasm] + 0.651 L-Lysine [cytoplasm] + 0.105 L-Methionine [cytoplasm] + 0.312 L-Phenylalanine [cytoplasm] + 0.441 L-Proline [cytoplasm] + 0.628 L-Serine [cytoplasm] + 0.503 L-Threonine [cytoplasm] + 0.126 L-Tryptophan [cytoplasm] + 0.205 L-Tyrosine [cytoplasm] + 0.536 L-Valine [cytoplasm] => 39.729 ADP [cytoplasm] + 39.729 Orthophosphate [cytoplasm] + Protein [nucleus]
   Genes: 1144826 or 1143355 or 1147842 or 1115657 or 1173061 or 52431 or 1097644 or 204505 or 1148089 or 1145709 or 1142455 or 1143425 or 1142890 or 1147946 or 1135907 or 1147492 or 1144422 or 1101547 or 1145993 or 1144167 or 1146010 or 1146717 or 1148192 or 1148073 or 1147892 or 138257 or 1143025 or 1144449 or 1144973 or 1036678 or 1144466 or 1145113 or 1143074 or 1144377 or 1143423 or 1143767 or 203246 or 1006858 or 1162522 or 1145415 or 1187127 or 1158767 or 1155581 or 1146007 or 1143652 or 1021467 or EF-2 or 1146924 or 1147949 or 1103182 or 1148239 or 1148245 or 1142507 or 1142411 or 1147192 or 1147785 or 1141544

420. Aminoacyl-tRNA synthetase (Asn) (r2411)
   L-Asparagine + ATP + Aminoacyl-tRNA (Asn) => Aminoacyl-tRNA (Asn) loaded + AMP + Pyrophosphate  (cytoplasm)
   Genes: 1124441 or 1121041 or 1024201

421. Glutamate synthase (NADH) (r288), EC 1.4.1.13
   2-Oxoglutarate + L-Glutamine + NADH <=> 2 L-Glutamate + NAD+  (cytoplasm)
   Genes: 1184729

422. Phosphoserine transaminase (r296), EC 2.6.1.52
   L-Glutamate + 3-Phosphonooxypyruvate <=> 3-Phosphoserine + 2-Oxoglutarate  (cytoplasm)
   Genes: 206447

423. Phosphoserine phosphatase (r297), EC 3.1.3.3
   3-Phosphoserine + H2O => Orthophosphate + L-Serine  (cytoplasm)
   Genes: 179814

424. Serine transacetylase/serine O-acetyltransferase (r283), EC 2.3.1.30
   Acetyl coenzyme A + L-Serine => O-Acetyl-L-serine + CoA  (cytoplasm)
   Genes: 1161398

425. L-Serine ammonia-lyase (r312), EC 4.3.1.17
   L-Serine => Ammonia + Pyruvate  (cytoplasm)
   Genes: 1126366

426. Pyruvate oxidase (r59), EC 1.2.3.3
   Oxygen + Orthophosphate + Pyruvate => Acetyl phosphate + CO2 + Hydrogen peroxide  (cytoplasm)
   Genes: 1092679

427. L-Lactate dehydrogenase (r183), EC 1.1.1.27
   L-Lactate + NAD+ <=> NADH + Pyruvate  (cytoplasm)

428. 2-keto-3-deoxygluconate aldolase (r171), EC 4.1.2.14
   2-Dehydro-3-deoxy-D-gluconate <=> D-Glyceraldehyde + Pyruvate  (cytoplasm)
   Genes: 1131927

429. 2-Dehydro-3-deoxy-D-galactonate aldolase (r182), EC 4.1.2.-
   2-Dehydro-3-deoxy-D-galactonate <=> D-Glyceraldehyde + Pyruvate  (cytoplasm)

430. Alanine dehydrogenase (NADPH) (r261), EC 1.4.1.1
   NADPH + Ammonia + Pyruvate => L-Alanine + H2O + NADP+  (cytoplasm)
   Genes: 1122683

431. Nigragillin biosynthesis (r1933)
   L-Alanine + L-Leucine => Nigragillin  (cytoplasm)

432. Aminoacyl-tRNA synthetase (Ala) (r2400)
   L-Alanine + ATP + Aminoacyl-tRNA (Ala) => Aminoacyl-tRNA (Ala) loaded + AMP + Pyrophosphate  (cytoplasm)
   Genes: 1092335

433. Alanine dehydrogenase (NADH) (r262), EC 1.4.1.1
   NADH + Ammonia + Pyruvate => L-Alanine + H2O + NAD+  (cytoplasm)
   Genes: 1122683

434. 2-keto-3-deoxy-L-galactonate aldolase (r1004), EC 4.1.2.54
   2-Keto-3-deoxy-L-galactonate <=> L-Glyceraldehyde + Pyruvate  (cytoplasm)
   Genes: 1158586

435. L-glyceraldehyde reductase (r1005), EC 1.1.1.372
   L-Glyceraldehyde + NADPH => Glycerol + NADP+  (cytoplasm)
   Genes: 1127368

436. Glycerol kinase (r128), EC 2.7.1.30
   ATP + Glycerol => ADP + sn-Glycerol 3-phosphate  (cytoplasm)
   Genes: 45434

437. Glycerol-3-phosphate O-acyltransferase (r884), EC 2.3.1.15
   0.074 Hexadecanoyl-[acyl-carrier protein] + 0.222 Octadecenoyl-[acyl-carrier protein] + 0.704 Octadecadienoyl-[acyl-carrier protein] + sn-Glycerol 3-phosphate => Acyl-carrier protein + Monoacylglycerol-3-phosphate (for Sterolesters)  (cytoplasm)
   Genes: 188006

438. 1-acylglycerol-3-phosphate O-acyltransferase (r885), EC 2.3.1.51
   0.074 Hexadecanoyl-[acyl-carrier protein] + 0.222 Octadecenoyl-[acyl-carrier protein] + 0.704 Octadecadienoyl-[acyl-carrier protein] + Monoacylglycerol-3-phosphate (for Sterolesters) => Acyl-carrier protein + 1,2-diacyl-sn-glycerol 3-phosphate (for Sterolesters)  (cytoplasm)
   Genes: 126602

439. Phosphatidate phosphatase (r886), EC 3.1.3.4
   H2O + 1,2-diacyl-sn-glycerol 3-phosphate (for Sterolesters) => Orthophosphate + 1,2-diacyl-sn-glycerol (for Sterolesters)  (cytoplasm)
   Genes: 1182774

440. 2-keto-3-deoxy-L-rhamnonic acid aldolase (r1903)
   2-keto-3-deoxy-L-rhamnonic acid <=> L-Lactaldehyde + Pyruvate  (cytoplasm)
   Genes: LRA4

441. L-lactaldehyde dehydrogenase (r1904), EC 1.2.1.22
   H2O + L-Lactaldehyde + NAD+ <=> L-Lactate + NADH  (cytoplasm)
   Genes: AldA

442. Pyruvate kinase side activity (r2827)
   ATP + L-Lactate => 2-phospho-L-lactic acid + ADP  (cytoplasm)
   Genes: pkiA

443. 2-P-lactate phosphatase (r2828)
   2-phospho-L-lactic acid + H2O => L-Lactate + Orthophosphate  (cytoplasm)
   Genes: 1175633

444. Taurine-pyruvate aminotransferase (r2306), EC 2.6.1.77
   Pyruvate + Taurine => L-Alanine + Sulfoacetaldehyde  (cytoplasm)
   Genes: 1182623

445. Sulfoacetaldehyde reductase (r2305), EC 1.1.1.313
   NADPH + Sulfoacetaldehyde => Isethionic acid + NADP+  (cytoplasm)
   Genes: 1162447

446. Sulfoacetaldehyde sulfo-lyase (r2307), EC 2.3.3.15
   Orthophosphate + Sulfoacetaldehyde => Acetyl phosphate + Sulfite  (cytoplasm)
   Genes: 51385

447. Sulfite reductase (r899), EC 1.8.1.2
   Sulfite + 3 NADPH <=> 3 H2O + Hydrogen sulfide + 3 NADP+  (cytoplasm)
   Genes: 1164227 or 1112362

448. Cysteine synthase (O-acetylhomoserine sulfhydrylase) (r358), EC 2.5.1.47
   Hydrogen sulfide + O-Acetyl-L-homoserine => Acetate + L-Homocysteine  (cytoplasm)
   Genes: 1122799 or 184767 or 181861 or 193596

449. Homocysteine S-methyltransferase (r354), EC 2.1.1.10
   L-Homocysteine + S-Adenosyl-L-methionine => L-Methionine + S-Adenosyl-L-homocysteine  (cytoplasm)
   Genes: 1120515

450. Spontaneous oxidation of methionine (NE14)
   Hydrogen peroxide + L-Methionine => H2O + Methionine S-oxide  (cytoplasm)

451. Methionine sulfoxide reductase (r2129), EC 1.8.4.13
   Methionine S-oxide + NADPH => H2O + L-Methionine + NADP+  (cytoplasm)
   Genes: fRMsr

452. Aminoacyl-tRNA synthetase (Met) (r2412)
   ATP + L-Methionine + Aminoacyl-tRNA (Met) => Aminoacyl-tRNA (Met) loaded + AMP + Pyrophosphate  (cytoplasm)
   Genes: 1113665

453. Cystathionine beta-synthase (r359), EC 4.2.1.22
   L-Homocysteine + L-Serine => H2O + L-Cystathionine  (cytoplasm)
   Genes: 1103470

454. Cystathionine gamma-lyase (r360), EC 4.4.1.1
   H2O + L-Cystathionine => L-Cysteine + Ammonia + 2-Oxobutanoate  (cytoplasm)
   Genes: 190884 or 1166702

455. Phosphopantothenate-cysteine ligase (r102), EC 6.3.2.5
   D-4'-Phosphopantothenate + CTP + L-Cysteine => (R)-4'-Phosphopantothenoyl-L-cysteine + CMP + Pyrophosphate  (cytoplasm)
   Genes: 37541

456. Phosphopantothenate-cysteine decarboxylase (r103), EC 4.1.1.36
   (R)-4'-Phosphopantothenoyl-L-cysteine => Pantetheine 4'-phosphate + CO2  (cytoplasm)
   Genes: 1138152

457. Phospho-pantethiene adenylyltransferase (Bifunctional with 2.7.1.24) (r104), EC 2.7.7.3
   Pantetheine 4'-phosphate + ATP => Dephospho-CoA + Pyrophosphate  (cytoplasm)
   Genes: 1177818

458. DephosphoCoA kinase (Bifunctional with 2.7.7.3) (r105), EC 2.7.1.24
   ATP + Dephospho-CoA => ADP + CoA  (cytoplasm)
   Genes: 173077

459. Cystine reductase (r286), EC 1.8.1.6
   2 L-Cysteine + NAD+ <=> Cystine + NADH  (cytoplasm)

460. Gamma-glutamylcysteine synthetase (r420), EC 6.3.2.2
   ATP + L-Cysteine + L-Glutamate => ADP + gamma-L-Glutamyl-L-cysteine + Orthophosphate  (cytoplasm)
   Genes: 38585

461. Glutathione synthetase (r421), EC 6.3.2.3
   ATP + gamma-L-Glutamyl-L-cysteine + Glycine => ADP + Orthophosphate + Glutathione  (cytoplasm)
   Genes: 170255 or 50166

462. Malformin A1 synthesis (r1958)
   2 L-Cysteine + L-Isoleucine + L-Leucine + NAD+ + L-Valine => 5 H2O + Malformin A1 (cyclo-D-Cys-D-Cys-L-Val-D-Leu-L-Ile) + NADH  (cytoplasm)

463. Malformin A2 synthesis (r1959)
   2 L-Cysteine + L-Leucine + NAD+ + 2 L-Valine => 5 H2O + Malformin A2 (cyclo-D-Cys-D-Cys-L-Val-D-Leu-L-Val) + NADH  (cytoplasm)

464. Malformin A4 synthesis (r1960)
   2 L-Cysteine + L-Isoleucine + NAD+ + 2 L-Valine => 5 H2O + Malformin A4 (cyclo-D-Cys-D-Cys-L-Val-D-Ile-L-Val) + NADH  (cytoplasm)

465. Malformin B1a synthesis (r1961)
   2 L-Cysteine + L-Isoleucine + L-Leucine + NAD+ + L-Valine => 5 H2O + Malformin B1a (cyclo-D-Cys-D-Cys-L-Val-D-Leu-L-allo-Ile) + NADH  (cytoplasm)

466. Malformin B2 synthesis (r1962)
   2 L-Cysteine + L-Leucine + NAD+ + 2 L-Valine => 5 H2O + Malformin B2 (cyclo-D-Cys-D-Cys-L-Val-D-Val-L-Leu) + NADH  (cytoplasm)

467. Malformine B3 synthesis (r1963)
   2 L-Cysteine + L-Isoleucine + L-Leucine + NAD+ + L-Valine => 5 H2O + Malformin B3 (cyclo-D-Cys-D-Cys-L-Val-D-Ile-L-Leu) + NADH  (cytoplasm)

468. Malformine B4 synthesis (r1964)
   2 L-Cysteine + 2 L-Isoleucine + NAD+ + L-Valine => 5 H2O + Malformin B4 (cyclo-D-Cys-D-Cys-L-Val-D-Ile-L-Ile) + NADH  (cytoplasm)

469. Malformine B5 synthesis (r1965)
   2 L-Cysteine + L-Isoleucine + NAD+ + 2 L-Valine => 5 H2O + Malformin B5 (cyclo-D-Cys-D-Cys-L-Val-D-Val-L-Ile) + NADH  (cytoplasm)

470. Malformine C synthesis (r1966)
   2 L-Cysteine + 2 L-Leucine + NAD+ + L-Valine => 5 H2O + Malformin C; Malformin B1B; Malformin A3 (cyclo-D-Cys-D-Cys-L-Val-D-Leu-L-Leu) + NADH  (cytoplasm)

471. Aminoacyl-tRNA synthetase (Cys) (r2419)
   ATP + L-Cysteine + Aminoacyl-tRNA (Cys) => Aminoacyl-tRNA (Cys) loaded + AMP + Pyrophosphate  (cytoplasm)
   Genes: 1100584

472. Hercynylcysteine S-oxide synthesis (r2351), EC 1.14.99.51, 2.1.1.44
   L-Cysteine + L-Histidine + Oxygen + 3 S-Adenosyl-L-methionine => H2O + Hercynylcysteine sulfoxide + 3 S-Adenosyl-L-homocysteine  (cytoplasm)
   Genes: 1104743

473. PLP-mediated C-S lyase (r2352), EC 4.4.1.-
   2 Intracellular protons + Hercynylcysteine sulfoxide => Ergothioneine + Ammonia + Pyruvate  (cytoplasm)
   Genes: 1163253

474. Beta-alanine pyruvate aminotransferase (BAPAT)
   Pyruvate + beta-Alanine => 3-Oxopropanoic acid + L-Alanine  (cytoplasm)

475. 3-Hydroxypropionate dehydrogenase (HPDH)
   3-Oxopropanoic acid + NADPH => 3-Hydroxypropanoate + NADP+  (cytoplasm)

476. ALD6
   3-Oxopropanoic acid + CoA + NAD+ => Acetyl coenzyme A + CO2 + NADH  (cytoplasm)

477. vanillin synthase (r1270), EC 4.1.2.41
   4-Hydroxy-3-methoxyphenyl-beta-hydroxypropanoyl-CoA <=> Acetyl coenzyme A + Vanillin  (cytoplasm)

478. histamine N-acetyltransferase (r327)
   Acetyl coenzyme A + Histamine <=> CoA + N-Acetylhistamine  (cytoplasm)

479. Homocitrate synthase (r341), EC 2.3.3.14
   Acetyl coenzyme A + 2-Oxoglutarate + H2O => CoA + (R)-2-Hydroxybutane-1,2,4-tricarboxylate  (cytoplasm)
   Genes: 1126876

480. homoserine O-acetyltransferase (r355), EC 2.3.1.31
   Acetyl coenzyme A + L-Homoserine <=> CoA + O-Acetyl-L-homoserine  (cytoplasm)
   Genes: 1136710

481. Acetyl-CoA C-acetyltransferase, acetoacetyl-CoA thiolase (r671), EC 2.3.1.9
   2 Acetyl coenzyme A => Acetoacetyl coenzyme A + CoA  (cytoplasm)
   Genes: 214441

482. 3-hydroxy-3-methylglutaryl coenzyme A synthase (r861), EC 2.3.3.10
   Acetoacetyl coenzyme A + Acetyl coenzyme A + H2O <=> CoA + (S)-3-Hydroxy-3-methylglutaryl-CoA  (cytoplasm)
   Genes: 55566 or 56215

483. 3-hydroxy-3-methylglutaryl-coenzyme A (HMG-CoA) reductase isozyme (r862), EC 1.1.1.34
   (S)-3-Hydroxy-3-methylglutaryl-CoA + 2 NADPH <=> CoA + (R)-Mevalonate + 2 NADP+  (cytoplasm)
   Genes: 213343 or 1212963 or 188317 or 44946

484. Mevalonate kinase (r863), EC 2.7.1.36
   ATP + (R)-Mevalonate => ADP + (R)-5-Phosphomevalonate  (cytoplasm)
   Genes: 1187160

485. Phosphomevalonate kinase (r864), EC 2.7.4.2
   ATP + (R)-5-Phosphomevalonate => ADP + (R)-5-Diphosphomevalonate  (cytoplasm)
   Genes: 211137

486. Diphosphomevalonate decarboxylase (r865), EC 4.1.1.33
   ATP + (R)-5-Diphosphomevalonate => ADP + CO2 + Isopentenyl diphosphate + Orthophosphate  (cytoplasm)
   Genes: 1094131

487. Isopentenyl diphosphate:dimethylallyl diphosphate isomerase (IPP isomerase) (r866), EC 5.3.3.2
   Isopentenyl diphosphate <=> Dimethylallyl diphosphate  (cytoplasm)
   Genes: 52621

488. Prenyltransferase (r867), EC 2.5.1.1
   Dimethylallyl diphosphate + Isopentenyl diphosphate => Geranyl diphosphate + Pyrophosphate  (cytoplasm)
   Genes: 38877

489. Farnesyl diphosphate synthetase (FPP synthetase) (r868), EC 2.5.1.10
   Geranyl diphosphate + Isopentenyl diphosphate => trans,trans-Farnesyl diphosphate + Pyrophosphate  (cytoplasm)
   Genes: 125382 or 134931

490. Squalene synthase (r869), EC 2.5.1.21
   2 trans,trans-Farnesyl diphosphate + NADPH => NADP+ + 2 Pyrophosphate + Squalene  (cytoplasm)
   Genes: 130900

491. Squalene monooxygenase (r870), EC 1.14.99.7
   NADPH + Oxygen + Squalene => H2O + NADP+ + (S)-2,3-Epoxysqualene  (cytoplasm)
   Genes: 213441

492. 2,3-oxidosqualene-lanosterol cyclase (r871), EC 5.4.99.7
   (S)-2,3-Epoxysqualene <=> Lanosterol  (cytoplasm)
   Genes: 181224 or 189003